One subsystem of E_lenta (behzadk/ParaGEM), a genome-scale metabolic model of an organism or community that the file does not name: 4 reactions and 4 genes.
The model file names no subsystems; reactions are grouped by the subsystem or pathway that their identifiers have in BiGG, VMH, KEGG or MetaCyc, so a group may be only a fragment of its pathway.

1. Glutamine synthetase, EC 6.3.1.2
   ATP + L-Glutamate + Ammonium => ADP + L-Glutamine + H+ + Phosphate  (cytosol)
   Genes: ACV54361_1 or ACV55980_1

2. Glutamate Decarboxylase, EC 4.1.1.15
   L-Glutamate + H+ => 4-Aminobutanoate + CO2  (cytosol)
   Genes: ACV54143_1

3. Glutamate dehydrogenase  NAD, EC 1.4.1.4
   L-Glutamate + H2O + NAD+ => 2-Oxoglutarate + H+ + NADH + Ammonium  (cytosol)
   Genes: ACV55766_1

4. Glutamate dehydrogenase (NADP), EC 1.4.1.4
   L-Glutamate + H2O + NADP+ <=> 2-Oxoglutarate + H+ + NADPH + Ammonium  (cytosol)
   Genes: ACV55766_1

Genes: ACV54361_1, ACV55980_1, ACV54143_1, ACV55766_1

Subsystem: Glutamate metabolism